A KEGG organism pathway
Organism: Chlamydia pecorum W73 (Prokaryotes > Bacteria > Chlamydiota > Chlamydia)
The steps and any description are KEGG's general ones. This genome's genes are matched to them by orthology.

Reaction sequence 1:
(1) Acetyl-[acyl-carrier protein] + Malonyl-[acyl-carrier protein] => Acetoacetyl-[acp]. Acetyl-[acyl-carrier protein] + Malonyl-[acyl-carrier protein] <=> Acetoacetyl-[acp] + CO2 + Acyl-carrier protein (R04355, EC 2.3.1.179). Catalysed by 3-oxoacyl-[acyl-carrier-protein] synthase II: fabF (CPE2_0808).
(2) Acetoacetyl-[acp] <=> (3R)-3-Hydroxybutanoyl-[acyl-carrier protein]. (3R)-3-Hydroxybutanoyl-[acyl-carrier protein] + NADP+ <=> Acetoacetyl-[acp] + NADPH + H+ (R04533, EC 1.1.1.100). Catalysed by 3-oxoacyl-[acyl-carrier protein] reductase: fabG (CPE2_0471), CPE2_0687.
(3) (3R)-3-Hydroxybutanoyl-[acyl-carrier protein] <=> But-2-enoyl-[acyl-carrier protein]. (3R)-3-Hydroxybutanoyl-[acyl-carrier protein] <=> But-2-enoyl-[acyl-carrier protein] + H2O (R04428, EC 4.2.1.59). Catalysed by 3-hydroxyacyl-[acyl-carrier-protein] dehydratase: fabZ (CPE2_0092).
(4) But-2-enoyl-[acyl-carrier protein] <=> Butyryl-[acp]. Butyryl-[acp] + NAD+ <=> But-2-enoyl-[acyl-carrier protein] + NADH + H+ (R04429, EC 1.3.1.9). Catalysed by enoyl-[acyl-carrier protein] reductase I: CPE2_0378. Alternatively: Butyryl-[acp] + NADP+ <=> But-2-enoyl-[acyl-carrier protein] + NADPH + H+ (R04430, EC 1.3.1.10). Catalysed by enoyl-[acyl-carrier protein] reductase I: CPE2_0378.
(5) Butyryl-[acp] + Malonyl-[acyl-carrier protein] => 3-Oxohexanoyl-[acp]. Butyryl-[acp] + Malonyl-[acyl-carrier protein] <=> 3-Oxohexanoyl-[acp] + CO2 + Acyl-carrier protein (R04952, EC 2.3.1.179). Catalysed by 3-oxoacyl-[acyl-carrier-protein] synthase II: fabF.
(6) 3-Oxohexanoyl-[acp] <=> (3R)-3-Hydroxyhexanoyl-[acyl-carrier protein]. (3R)-3-Hydroxyhexanoyl-[acyl-carrier protein] + NADP+ <=> 3-Oxohexanoyl-[acp] + NADPH + H+ (R04953, EC 1.1.1.100). Catalysed by 3-oxoacyl-[acyl-carrier protein] reductase: fabG, CPE2_0687.
(7) (3R)-3-Hydroxyhexanoyl-[acyl-carrier protein] <=> trans-Hex-2-enoyl-[acp]. (3R)-3-Hydroxyhexanoyl-[acyl-carrier protein] <=> trans-Hex-2-enoyl-[acp] + H2O (R04954, EC 4.2.1.59). Catalysed by 3-hydroxyacyl-[acyl-carrier-protein] dehydratase: fabZ.
(8) trans-Hex-2-enoyl-[acp] <=> Hexanoyl-[acp]. Hexanoyl-[acp] + NAD+ <=> trans-Hex-2-enoyl-[acp] + NADH + H+ (R04955, EC 1.3.1.9). Catalysed by enoyl-[acyl-carrier protein] reductase I: CPE2_0378. Alternatively: Hexanoyl-[acp] + NADP+ <=> trans-Hex-2-enoyl-[acp] + NADPH + H+ (R04956, EC 1.3.1.10). Catalysed by enoyl-[acyl-carrier protein] reductase I: CPE2_0378.
(9) Hexanoyl-[acp] + Malonyl-[acyl-carrier protein] => 3-Oxooctanoyl-[acp]. Hexanoyl-[acp] + Malonyl-[acyl-carrier protein] <=> 3-Oxooctanoyl-[acp] + CO2 + Acyl-carrier protein (R04957, EC 2.3.1.179). Catalysed by 3-oxoacyl-[acyl-carrier-protein] synthase II: fabF.
(10) 3-Oxooctanoyl-[acp] <=> (3R)-3-Hydroxyoctanoyl-[acyl-carrier protein]. (3R)-3-Hydroxyoctanoyl-[acyl-carrier protein] + NADP+ <=> 3-Oxooctanoyl-[acp] + NADPH + H+ (R04536, EC 1.1.1.100). Catalysed by 3-oxoacyl-[acyl-carrier protein] reductase: fabG, CPE2_0687.
(11) (3R)-3-Hydroxyoctanoyl-[acyl-carrier protein] <=> trans-Oct-2-enoyl-[acp]. (3R)-3-Hydroxyoctanoyl-[acyl-carrier protein] <=> trans-Oct-2-enoyl-[acp] + H2O (R04537, EC 4.2.1.59). Catalysed by 3-hydroxyacyl-[acyl-carrier-protein] dehydratase: fabZ.
(12) trans-Oct-2-enoyl-[acp] <=> Octanoyl-[acp]. Octanoyl-[acp] + NAD+ <=> trans-Oct-2-enoyl-[acp] + NADH + H+ (R04958, EC 1.3.1.9). Catalysed by enoyl-[acyl-carrier protein] reductase I: CPE2_0378. Alternatively: Octanoyl-[acp] + NADP+ <=> trans-Oct-2-enoyl-[acp] + NADPH + H+ (R04959, EC 1.3.1.10). Catalysed by enoyl-[acyl-carrier protein] reductase I: CPE2_0378.
(13) Octanoyl-[acp] + Malonyl-[acyl-carrier protein] => 3-Oxodecanoyl-[acp]. Octanoyl-[acp] + Malonyl-[acyl-carrier protein] <=> 3-Oxodecanoyl-[acp] + CO2 + Acyl-carrier protein (R04960, EC 2.3.1.179). Catalysed by 3-oxoacyl-[acyl-carrier-protein] synthase II: fabF.
(14) 3-Oxodecanoyl-[acp] <=> (3R)-3-Hydroxydecanoyl-[acyl-carrier protein]. (3R)-3-Hydroxydecanoyl-[acyl-carrier protein] + NADP+ <=> 3-Oxodecanoyl-[acp] + NADPH (R04534, EC 1.1.1.100). Catalysed by 3-oxoacyl-[acyl-carrier protein] reductase: fabG, CPE2_0687.
(15) (3R)-3-Hydroxydecanoyl-[acyl-carrier protein] <=> trans-Dec-2-enoyl-[acp]. (3R)-3-Hydroxydecanoyl-[acyl-carrier protein] <=> trans-Dec-2-enoyl-[acp] + H2O (R04535, EC 4.2.1.59). Catalysed by 3-hydroxyacyl-[acyl-carrier-protein] dehydratase: fabZ.
(16) trans-Dec-2-enoyl-[acp] <=> Decanoyl-[acp]. Decanoyl-[acp] + NAD+ <=> trans-Dec-2-enoyl-[acp] + NADH + H+ (R04961, EC 1.3.1.9). Catalysed by enoyl-[acyl-carrier protein] reductase I: CPE2_0378. Alternatively: Decanoyl-[acp] + NADP+ <=> trans-Dec-2-enoyl-[acp] + NADPH + H+ (R04962, EC 1.3.1.10). Catalysed by enoyl-[acyl-carrier protein] reductase I: CPE2_0378.
(17) Decanoyl-[acp] + Malonyl-[acyl-carrier protein] => 3-Oxododecanoyl-[acp]. Decanoyl-[acp] + Malonyl-[acyl-carrier protein] <=> 3-Oxododecanoyl-[acp] + CO2 + Acyl-carrier protein (R04963, EC 2.3.1.179). Catalysed by 3-oxoacyl-[acyl-carrier-protein] synthase II: fabF.
(18) 3-Oxododecanoyl-[acp] <=> (3R)-3-Hydroxydodecanoyl-[acyl-carrier protein]. (3R)-3-Hydroxydodecanoyl-[acyl-carrier protein] + NADP+ <=> 3-Oxododecanoyl-[acp] + NADPH + H+ (R04964, EC 1.1.1.100). Catalysed by 3-oxoacyl-[acyl-carrier protein] reductase: fabG, CPE2_0687.
(19) (3R)-3-Hydroxydodecanoyl-[acyl-carrier protein] <=> trans-Dodec-2-enoyl-[acp]. (3R)-3-Hydroxydodecanoyl-[acyl-carrier protein] <=> trans-Dodec-2-enoyl-[acp] + H2O (R04965, EC 4.2.1.59). Catalysed by 3-hydroxyacyl-[acyl-carrier-protein] dehydratase: fabZ.
(20) trans-Dodec-2-enoyl-[acp] <=> Dodecanoyl-[acyl-carrier protein]. Dodecanoyl-[acyl-carrier protein] + NAD+ <=> trans-Dodec-2-enoyl-[acp] + NADH + H+ (R04724, EC 1.3.1.9). Catalysed by enoyl-[acyl-carrier protein] reductase I: CPE2_0378. Alternatively: Dodecanoyl-[acyl-carrier protein] + NADP+ <=> trans-Dodec-2-enoyl-[acp] + NADPH + H+ (R04725, EC 1.3.1.10). Catalysed by enoyl-[acyl-carrier protein] reductase I: CPE2_0378.
(21) Dodecanoyl-[acyl-carrier protein] + Malonyl-[acyl-carrier protein] => 3-Oxotetradecanoyl-[acp]. Dodecanoyl-[acyl-carrier protein] + Malonyl-[acyl-carrier protein] <=> 3-Oxotetradecanoyl-[acp] + CO2 + Acyl-carrier protein (R04726, EC 2.3.1.179). Catalysed by 3-oxoacyl-[acyl-carrier-protein] synthase II: fabF.
(22) 3-Oxotetradecanoyl-[acp] <=> (3R)-3-Hydroxytetradecanoyl-[acyl-carrier protein]. (3R)-3-Hydroxytetradecanoyl-[acyl-carrier protein] + NADP+ <=> 3-Oxotetradecanoyl-[acp] + NADPH + H+ (R04566, EC 1.1.1.100). Catalysed by 3-oxoacyl-[acyl-carrier protein] reductase: fabG, CPE2_0687.
(23) (3R)-3-Hydroxytetradecanoyl-[acyl-carrier protein] <=> trans-Tetradec-2-enoyl-[acp]. (3R)-3-Hydroxytetradecanoyl-[acyl-carrier protein] <=> trans-Tetradec-2-enoyl-[acp] + H2O (R04568, EC 4.2.1.59). Catalysed by 3-hydroxyacyl-[acyl-carrier-protein] dehydratase: fabZ.
(24) trans-Tetradec-2-enoyl-[acp] <=> Tetradecanoyl-[acp]. Tetradecanoyl-[acp] + NAD+ <=> trans-Tetradec-2-enoyl-[acp] + NADH + H+ (R04966, EC 1.3.1.9). Catalysed by enoyl-[acyl-carrier protein] reductase I: CPE2_0378. Alternatively: Tetradecanoyl-[acp] + NADP+ <=> trans-Tetradec-2-enoyl-[acp] + NADPH + H+ (R04967, EC 1.3.1.10). Catalysed by enoyl-[acyl-carrier protein] reductase I: CPE2_0378.
(25) Tetradecanoyl-[acp] + Malonyl-[acyl-carrier protein] => 3-Oxohexadecanoyl-[acp]. Tetradecanoyl-[acp] + Malonyl-[acyl-carrier protein] <=> 3-Oxohexadecanoyl-[acp] + CO2 + Acyl-carrier protein (R04968, EC 2.3.1.179). Catalysed by 3-oxoacyl-[acyl-carrier-protein] synthase II: fabF.
(26) 3-Oxohexadecanoyl-[acp] <=> (3R)-3-Hydroxypalmitoyl-[acyl-carrier protein]. (3R)-3-Hydroxypalmitoyl-[acyl-carrier protein] + NADP+ <=> 3-Oxohexadecanoyl-[acp] + NADPH + H+ (R04543, EC 1.1.1.100). Catalysed by 3-oxoacyl-[acyl-carrier protein] reductase: fabG, CPE2_0687.
(27) (3R)-3-Hydroxypalmitoyl-[acyl-carrier protein] <=> trans-Hexadec-2-enoyl-[acp]. (3R)-3-Hydroxypalmitoyl-[acyl-carrier protein] <=> trans-Hexadec-2-enoyl-[acp] + H2O (R04544, EC 4.2.1.59). Catalysed by 3-hydroxyacyl-[acyl-carrier-protein] dehydratase: fabZ.
(28) trans-Hexadec-2-enoyl-[acp] <=> Hexadecanoyl-[acp]. Hexadecanoyl-[acp] + NAD+ <=> trans-Hexadec-2-enoyl-[acp] + NADH + H+ (R04969, EC 1.3.1.9). Catalysed by enoyl-[acyl-carrier protein] reductase I: CPE2_0378. Alternatively: Hexadecanoyl-[acp] + NADP+ <=> trans-Hexadec-2-enoyl-[acp] + NADPH + H+ (R04970, EC 1.3.1.10). Catalysed by enoyl-[acyl-carrier protein] reductase I: CPE2_0378.

Reaction sequence 2 (genes listed for only part of it):
(1) Acetyl-CoA <=> Malonyl-CoA. ATP + Acetyl-CoA + HCO3- <=> ADP + Orthophosphate + Malonyl-CoA (R00742, EC 6.4.1.2). Catalysed by acetyl-CoA carboxylase, biotin carboxylase subunit: accC (CPE2_0561); acetyl-CoA carboxylase carboxyl transferase subunit alpha: accA (CPE2_0370); acetyl-CoA carboxylase carboxyl transferase subunit beta: accD (CPE2_0337); acetyl-CoA carboxylase biotin carboxyl carrier protein: accB (CPE2_0562).
(2) Malonyl-CoA => Malonyl-[acyl-carrier protein]. Malonyl-CoA + Acyl-carrier protein <=> CoA + Malonyl-[acyl-carrier protein] (R01626, EC 2.3.1.39). Catalysed by [acyl-carrier-protein] S-malonyltransferase: fabD (CPE2_0470).
(3) From the substrate of step 1: Acetyl-CoA => Acetyl-[acyl-carrier protein]. Reaction R01624. No gene is listed for this step.
(4) Acetyl-[acyl-carrier protein] + Malonyl-[acyl-carrier protein] => Acetoacetyl-[acp]. Reaction R04355 (fabF), as in step 1 of reaction sequence 1.
  Alternative to steps 3-4: Acetyl-CoA + Malonyl-[acyl-carrier protein] => Acetoacetyl-[acp]. Acetyl-CoA + Malonyl-[acyl-carrier protein] <=> Acetoacetyl-[acp] + CoA + CO2 (R10707, EC 2.3.1.180). Catalysed by 3-oxoacyl-[acyl-carrier-protein] synthase III: fabH (CPE2_0469).

Further reactions:
  Acyl-[acyl-carrier protein] + Malonyl-[acyl-carrier protein] => 3-Oxoacyl-[acyl-carrier protein]. Acyl-[acyl-carrier protein] + Malonyl-[acyl-carrier protein] <=> 3-Oxoacyl-[acyl-carrier protein] + CO2 + Acyl-carrier protein (R02768, EC 2.3.1.179). Catalysed by 3-oxoacyl-[acyl-carrier-protein] synthase II: fabF.
  3-Oxoacyl-[acyl-carrier protein] <=> (3R)-3-Hydroxyacyl-[acyl-carrier protein]. (3R)-3-Hydroxyacyl-[acyl-carrier protein] + NADP+ <=> 3-Oxoacyl-[acyl-carrier protein] + NADPH + H+ (R02767, EC 1.1.1.100). Catalysed by 3-oxoacyl-[acyl-carrier protein] reductase: fabG, CPE2_0687.
  (3R)-3-Hydroxyacyl-[acyl-carrier protein] <=> trans-2,3-Dehydroacyl-[acyl-carrier protein]. (3R)-3-Hydroxyacyl-[acyl-carrier protein] <=> trans-2,3-Dehydroacyl-[acyl-carrier protein] + H2O (R10208, EC 4.2.1.59). Catalysed by 3-hydroxyacyl-[acyl-carrier-protein] dehydratase: fabZ.
  trans-2,3-Dehydroacyl-[acyl-carrier protein] <=> Acyl-[acyl-carrier protein]. Acyl-[acyl-carrier protein] + NAD+ <=> trans-2,3-Dehydroacyl-[acyl-carrier protein] + NADH + H+ (R01403, EC 1.3.1.9). Catalysed by enoyl-[acyl-carrier protein] reductase I: CPE2_0378.
  trans-2,3-Dehydroacyl-[acyl-carrier protein] <=> Acyl-[acyl-carrier protein]. Acyl-[acyl-carrier protein] + NADP+ <=> trans-2,3-Dehydroacyl-[acyl-carrier protein] + NADPH + H+ (R01404, EC 1.3.1.10). Catalysed by enoyl-[acyl-carrier protein] reductase I: CPE2_0378.
  Hexadecanoyl-[acp] + Malonyl-[acyl-carrier protein] => 3-Oxostearoyl-[acp]. Hexadecanoyl-[acp] + Malonyl-[acyl-carrier protein] <=> 3-Oxostearoyl-[acp] + Acyl-carrier protein + CO2 (R07762, EC 2.3.1.179). Catalysed by 3-oxoacyl-[acyl-carrier-protein] synthase II: fabF.
  3-Oxostearoyl-[acp] <=> (3R)-3-Hydroxyoctadecanoyl-[acyl-carrier protein]. 3-Oxostearoyl-[acp] + NADPH + H+ <=> (3R)-3-Hydroxyoctadecanoyl-[acyl-carrier protein] + NADP+ (R07763, EC 1.1.1.100). Catalysed by 3-oxoacyl-[acyl-carrier protein] reductase: fabG, CPE2_0687.
  (3R)-3-Hydroxyoctadecanoyl-[acyl-carrier protein] <=> (2E)-Octadecenoyl-[acp]. (3R)-3-Hydroxyoctadecanoyl-[acyl-carrier protein] <=> (2E)-Octadecenoyl-[acp] + H2O (R07764, EC 2.3.1.-, 4.2.1.-). Catalysed by 3-hydroxyacyl-[acyl-carrier-protein] dehydratase: fabZ.
  (2E)-Octadecenoyl-[acp] <=> Octadecanoyl-[acyl-carrier protein]. (2E)-Octadecenoyl-[acp] + NADH + H+ <=> Octadecanoyl-[acyl-carrier protein] + NAD+ (R07765, EC 1.3.1.9). Catalysed by enoyl-[acyl-carrier protein] reductase I: CPE2_0378.

Other genes on the map:
  acpP (CPE2_0472): acyl carrier protein [K02078]

This pathway is Fatty acid biosynthesis - Chlamydia pecorum W73.
KEGG pathway cper00061
Class: Metabolism > Lipid metabolism

Modules complete in this genome:
  Fatty acid biosynthesis, initiation (M00082)
  Fatty acid biosynthesis, elongation (M00083)
